Duganella_sp_CF402_proteins_newids (pranjan77/syncom_tests): Carbohydrate Metabolism
Organism: Duganella sp. CF402
5 reactions and 2 genes.
The model file names no subsystems; reactions are grouped by the subsystem or pathway that their identifiers have in BiGG, VMH, KEGG or MetaCyc, so a group may be only a fragment of its pathway.

1. 6-phospho-beta-galactosidase
   H2O + Lactose-6-phosphate <=> D-Galactose 6-phosphate + Beta-D-Glucose  (cytosol)
   Genes: Duganella_sp_CF402_Ga0066743_2271

2. Alpha-D-Glucose 1-epimerase
   D-Glucose <=> Beta-D-Glucose  (cytosol)

3. Acetate CoA ligase AMP-forming
   Acetate + ATP => Acetyl adenylate + Diphosphate  (cytosol)

4. Acetyl adenylate CoA ligase AMP-forming
   Acetyl adenylate + CoA <=> Acetyl-CoA + AMP  (cytosol)

5. Aldose 1-epimerase, EC 5.1.3.3
   Alpha D-glucose <=> D-Glucose  (cytosol)
   Genes: Duganella_sp_CF402_Ga0066743_1693

Genes: Duganella_sp_CF402_Ga0066743_2271, Duganella_sp_CF402_Ga0066743_1693